One subsystem of Pseudomonas_E_yamanorum_MAG_01_testmultiplegenomes (TheMEMOLab/SalmonMicrobialGenomeAtlas_SMGA), a genome-scale metabolic model of an organism or community that the file does not name: 10 reactions and 6 genes.

reaction | equation | compartment | EC | gene rule | PMID
3-methyl-2-oxobutanoate hydroxymethyltransferase | 3-methyl-2-oxobutanoate + H2O + 5,10-Methylenetetrahydrofolate → 2-Dehydropantoate + 5,6,7,8-Tetrahydrofolate | cytosol | 2.1.2.11 | Pseudomonas_E_yamanorum_MAG_01__testmultiplegenomes.RAST.CDS.2340 | -
2 dehydropantoate 2 reductase | 2-Dehydropantoate + H+ + NADPH ⇌ NADP+ + (R)-Pantoate | cytosol | - | Pseudomonas_E_yamanorum_MAG_01__testmultiplegenomes.RAST.CDS.603 | -
pantothenate synthase | beta-alanine + ATP + (R)-Pantoate → AMP + H+ + (R)-Pantothenate + Diphosphate | cytosol | 6.3.2.1 | Pseudomonas_E_yamanorum_MAG_01__testmultiplegenomes.RAST.CDS.2341 | -
Pantothenate Kinase | ATP + (R)-Pantothenate → D-4-Phosphopantothenate + ADP + H+ | cytosol | 2.7.1.33 | - | -
Phosphopantothenate-Cysteine Ligase | D-4-Phosphopantothenate + ATP + L-cysteine → N-((R)-4-Phosphopantothenoyl)-L-cysteine + AMP + H+ + Diphosphate | cytosol | 6.3.2, 6.3.2.5 | - | -
Phosphopantothenoylcysteine Decarboxylase | N-((R)-4-Phosphopantothenoyl)-L-cysteine + H+ → CO2 + Pantetheine 4-phosphate | cytosol | 4.1.1.36 | - | -
Phosphopantetheine Adenylyltransferase (Ec 2.7.7.3) | ATP + H+ + Pantetheine 4-phosphate → Dephospho-CoA + Diphosphate | cytosol | - | Pseudomonas_E_yamanorum_MAG_01__testmultiplegenomes.RAST.CDS.2225 | -
Dephospho Coenzyme A Kinase | ATP + Dephospho-CoA → ADP + CoA + H+ | cytosol | 2.7.1.24 | - | -
acyl-carrier protein synthase | apoprotein + CoA → acyl carrier protein + H+ + adenosine 3,5-bismonophosphate(4-) | cytosol | 2.7.8.7 | Pseudomonas_E_yamanorum_MAG_01__testmultiplegenomes.RAST.CDS.971 | -
[acyl-carrier-protein] phosphodiesterase | acyl carrier protein + H2O → apoprotein + H+ + Pantetheine 4-phosphate | cytosol | 3.1.4.14 | Pseudomonas_E_yamanorum_MAG_01__testmultiplegenomes.RAST.CDS.557 | -

Genes: Pseudomonas_E_yamanorum_MAG_01__testmultiplegenomes.RAST.CDS.971, Pseudomonas_E_yamanorum_MAG_01__testmultiplegenomes.RAST.CDS.557, Pseudomonas_E_yamanorum_MAG_01__testmultiplegenomes.RAST.CDS.603, Pseudomonas_E_yamanorum_MAG_01__testmultiplegenomes.RAST.CDS.2340, Pseudomonas_E_yamanorum_MAG_01__testmultiplegenomes.RAST.CDS.2341, Pseudomonas_E_yamanorum_MAG_01__testmultiplegenomes.RAST.CDS.2225

Subsystem: CoA synthesis